Pathway: Propanoate metabolism - Neisseria meningitidis alpha14 (cnl strain)
KEGG pathway nmi00640
Organism: Neisseria meningitidis alpha14 (cnl strain) (Prokaryotes > Bacteria > Betaproteobacteria > Neisseria)
Derived from the reference map by orthology, which does not show that the pathway is active here.
Class: Metabolism > Carbohydrate metabolism

## Methylcitrate cycle (module M00982, complete in this genome)
1. Oxaloacetate + Propanoyl-CoA <=> 2-Methylcitrate. 2-Methylcitrate + CoA <=> Propanoyl-CoA + Oxaloacetate + H2O (R00931, EC 2.3.3.5). Catalysed by 2-methylcitrate synthase: prpC (NMO_1610).
2. 2-Methylcitrate => 2-Methyl-trans-aconitate. 2-Methylcitrate <=> 2-Methyl-trans-aconitate + H2O (R11263, EC 4.2.1.117). Catalysed by 2-methylcitrate dehydratase (2-methyl-trans-aconitate forming): acnA (NMO_1607).
3. 2-Methyl-trans-aconitate <=> (Z)-But-2-ene-1,2,3-tricarboxylate (R11264, EC 5.3.3.-). Catalysed by 2-methylaconitate isomerase: prpF (NMO_1606).
4. (Z)-But-2-ene-1,2,3-tricarboxylate <=> (2S,3R)-3-Hydroxybutane-1,2,3-tricarboxylate. (2S,3R)-3-Hydroxybutane-1,2,3-tricarboxylate <=> (Z)-But-2-ene-1,2,3-tricarboxylate + H2O (R04425, EC 4.2.1.99). Catalysed by aconitate hydratase 2 / 2-methylisocitrate dehydratase: acnB (NMO_1383).
5. (2S,3R)-3-Hydroxybutane-1,2,3-tricarboxylate <=> Succinate. (2S,3R)-3-Hydroxybutane-1,2,3-tricarboxylate <=> Pyruvate + Succinate (R00409, EC 4.1.3.30). Catalysed by methylisocitrate lyase: prpB (NMO_1611).
6. Succinate => Fumarate. Quinone + Succinate <=> Hydroquinone + Fumarate (R02164, EC 1.3.5.1). Catalysed by succinate dehydrogenase flavoprotein subunit: sdhA (NMO_0847); succinate dehydrogenase iron-sulfur subunit: sdhB (NMO_0848); succinate dehydrogenase cytochrome b subunit: sdhC (NMO_0845); succinate dehydrogenase membrane anchor subunit: sdhD (NMO_0846).
7. Fumarate => (S)-Malate. (S)-Malate <=> Fumarate + H2O (R01082, EC 4.2.1.2). Catalysed by fumarate hydratase, class I: fumA (NMO_1440); fumarate hydratase, class II: fumC (NMO_1290).
8. (S)-Malate => Oxaloacetate. (S)-Malate + Quinone <=> Oxaloacetate + Hydroquinone (R00361, EC 1.1.5.4). Catalysed by malate dehydrogenase (quinone): mqo (NMO_0071).

## Further reactions
  Propanoyl phosphate <=> Propanoyl-CoA. Propanoyl-CoA + Orthophosphate <=> Propanoyl phosphate + CoA (R00921, EC 2.3.1.8). Catalysed by phosphate acetyltransferase: NMO_0518.
  Enzyme N6-(dihydrolipoyl)lysine => Enzyme N6-(lipoyl)lysine. Enzyme N6-(dihydrolipoyl)lysine + NAD+ <=> Enzyme N6-(lipoyl)lysine + NADH + H+ (R07618, EC 1.8.1.4). Catalysed by dihydrolipoyl dehydrogenase: lpdA2 (NMO_0844), lpdA3 (NMO_0853), lpdA (NMO_1181).
  Propanoate <=> Propanoyl phosphate. ATP + Propanoate <=> ADP + Propanoyl phosphate (R01353, EC 2.7.2.1). Catalysed by acetate kinase: ackA1 (NMO_1339), ackA2 (NMO_1605).
  Acetyl-CoA => Malonyl-CoA. ATP + Acetyl-CoA + HCO3- <=> ADP + Orthophosphate + Malonyl-CoA (R00742, EC 6.4.1.2). Catalysed by acetyl-CoA carboxylase, biotin carboxylase subunit: accC (NMO_0305); acetyl-CoA carboxylase carboxyl transferase subunit alpha: accA (NMO_0998); acetyl-CoA carboxylase carboxyl transferase subunit beta: accD (NMO_0565); acetyl-CoA carboxylase biotin carboxyl carrier protein: accB (NMO_0306).
  Succinate <=> Succinyl-CoA. ATP + Succinate + CoA <=> ADP + Orthophosphate + Succinyl-CoA (R00405, EC 6.2.1.5). Catalysed by succinyl-CoA synthetase alpha subunit: sucD (NMO_0856); succinyl-CoA synthetase beta subunit: sucC (NMO_0855).

## Modules complete in this genome
  Methylcitrate cycle (M00982)
